formaldehyde oxidation VII (THF pathway) in an organism or community that the file does not name
Subsystem of output_orthofinder_from_ec042 (PaulineGHG/aucomana), a genome-scale metabolic model of an organism or community that the file does not name. It holds 3 reactions and 2 genes.

- a 5,10-methylenetetrahydrofolate + NADP+ <=> a 5,10-methenyltetrahydrofolate + NADPH in the cytosol. bifunctional protein FolD [includes: methylenetetrahydrofolat dehydrogenase; methenyltetrahydrofolate cyclohydrolase], encoded by ECIAI1_0531.
- a 5,10-methenyltetrahydrofolate + H2O <=> an N10-formyltetrahydrofolate + H+ in the cytosol. bifunctional protein FolD [includes: methylenetetrahydrofolat dehydrogenase; methenyltetrahydrofolate cyclohydrolase], encoded by ECIAI1_0531.
- an N10-formyltetrahydrofolate + H2O => a tetrahydrofolate + formate + H+ in the cytosol. formyltetrahydrofolate deformylase, encoded by ECIAI1_1252.

Genes: ECIAI1_1252, ECIAI1_0531